One subsystem of modelPP_EST (edkerk/pcSecYeastSpecies), a genome-scale metabolic model of Komagataella phaffii GS115: 6 reactions.
The model file names no subsystems; reactions are grouped by the subsystem or pathway that their identifiers have in BiGG, VMH, KEGG or MetaCyc, so a group may be only a fragment of its pathway.

reaction | equation | compartment | EC | gene rule | PMID
Dihydroneopterin triphosphate pyrophosphatase | H2O + 2-Amino-4-hydroxy-6-(erythro-1,2,3-trihydroxypropyl)dihydropteridine triphosphate -> Diphosphate + H+ + Dihydroneopterin monophosphate | cytoplasm | 3.6.1.67 | - | -
FMN reductase | H+ + NADH + FMN -> NAD+ + Reduced FMN | cytoplasm | 1.5.1.-, 1.5.1.36, 1.5.1.39 | - | -
aspartate 1-decarboxylase | H+ + L-Aspartate -> CO2 + beta-Alanine | cytoplasm | 4.1.1.11, 4.1.1.15 | - | -
NAD nucleosidase | H2O + NAD+ -> H+ + Nicotinamide + ADP-ribose | cytoplasm | 3.2.2.5, 3.2.2.6, 3.5.1.- | - | -
NADP phosphatase | H2O + NADP -> Phosphate + NAD+ | cytoplasm | 3.1.3.-, 3.1.3.1, 3.1.3.2 | - | -
quinolinate synthase | Iminoaspartate + Dihydroxyacetone phosphate -> 2 H2O + Phosphate + Quinolinate | cytoplasm | 2.5.1.72 | - | -

Subsystem: Cofactor and Prosthetic Group Biosynthesis